One subsystem of AGORA2 Lactobacillus plantarum UCMA 3037, a genome-scale metabolic model of Lactobacillus plantarum UCMA 3037, version 2.01: 48 reactions and 34 genes.
Reactions are grouped by the subsystem they have in other AGORA2 strains.

1. alcophosphamide:NAD+ oxidoreductase
   Aldophosphamide + H+ + NADH <-> Alcophosphamide + NAD+  (cytoplasm)
   Genes: H073_RS02420 or C7M33_RS09815 [WP_003641111.1] or WP_003645142.1 or C7M33_RS01395 [WP_003641457.1] or H073_RS13210 or H073_RS11425 or WP_033099008.1 or WP_003646307.1 or H073_RS00270

2. 2-carboxybenzaldehyde dehydrogenase
   H2O + NAD+ + o-Formylbenzoic acid <-> 2 H+ + NADH + Phthalate  (cytoplasm)
   Genes: H073_RS14370 or C7M33_RS01970 [WP_003642703.1]

3. cis-3-Chloro-2-propene-1-ol:NAD+ oxidoreductase
   cis-3-Chloro-2-propene-1-ol + NAD+ <-> cis-3-Chloroallyl aldehyde + H+ + NADH  (cytoplasm)
   Genes: H073_RS13210 or C7M33_RS01395 [WP_003641457.1] or WP_003645142.1 or C7M33_RS09815 [WP_003641111.1] or H073_RS02420 or H073_RS00270 or WP_003646307.1 or WP_033099008.1 or H073_RS11425

4. Cyromazine hydrolase
   Cyclopropylmelamine + H2O + H+ <-> N-Cyclopropylammeline + Ammonium  (cytoplasm)
   Genes: H073_RS07040

5. N-Cyclopropylammeline Hydrolase
   N-Cyclopropylammeline + H2O + H+ <-> N-Cyclopropylammelide + Ammonium  (cytoplasm)
   Genes: H073_RS07040

6. N-Cyclopropylammelide Hydrolase
   N-Cyclopropylammelide + H2O + H+ <-> Cyanuric acid + Cyclopropylamine  (cytoplasm)
   Genes: H073_RS07040

7. 5,6-dihydro-5-fluorouracil amidohydrolase
   5,6-Dihydro-5-fluorouracil + H2O <-> alpha-Fluoro-beta-ureidopropionic acid + H+  (cytoplasm)
   Genes: H073_RS04795

8. 5-deoxy-5-fluorocytidine aminohydrolase
   5-Deoxy-5-fluorocytidine + H2O + H+ <-> 5-Deoxy-5-fluorouridine + Ammonium  (cytoplasm)
   Genes: H073_RS02700

9. formaldehyde:NAD+ oxidoreductase (mycothiol-formylating)
   formaldehyde + Mycothiol + NAD+ <-> H+ + NADH + S-Formylmycothiol  (cytoplasm)
   Genes: C7M33_RS01970 [WP_003642703.1] or H073_RS14370

10. ATP:5-fluorodeoxyuridine 5-phosphotransferase
   5-Fluorodeoxyuridine + ATP <-> 5-Fluorodeoxyuridine monophosphate + ADP  (cytoplasm)
   Genes: cysC [WP_003645243.1]

11. 5-fluorouridine monophosphate:diphosphate phospho-alpha-D-ribosyl-transferase
   5-Fluorouracil + H+ + 5-Phospho-alpha-D-ribose 1-diphosphate <-> 5-Fluorouridine monophosphate + Diphosphate  (cytoplasm)
   Genes: WP_016527273.1 or H073_RS08625

12. ATP:guanidinoethyyl-methyl-phosphate phosphotransferase
   ATP + Guanidinoethyl methyl phosphate <-> ADP + H+ + N-Phosphoguanidinoethyl methyl phosphate  (cytoplasm)
   Genes: H073_RS07975 or C7M33_RS09735 [WP_003641095.1]

13. 2-hydroxybiphenyl-2-sulfinate sulfohydrolase
   H2O + 2-(2-Hydroxyphenyl)benzenesulfinate <-> 2-Hydroxybiphenyl + H+ + Sulfite  (cytoplasm)
   Genes: H073_RS12560 or H073_RS12635

14. 4, 5-Dihydro-4-Hydroxy-5-S-Glutathionyl-Benzo[A]Pyrene Glutathione-Lyase (Epoxide-Forming), EC 2.5.1.18
   4,5-Dihydro-4-Hydroxy-5-S-Glutathionyl-Benzo[A]Pyrene <-> Benzo[a]pyrene-4,5-oxide + Reduced glutathione + H+  (cytoplasm)
   Genes: WP_003645485.1

15. aldophosphamide:glutathione R-transferase
   Aldophosphamide + Reduced glutathione <-> 4-Glutathionyl cyclophosphamide + H2O  (cytoplasm)
   Genes: WP_003645485.1

16. 7, 8-Dihydro-7-Hydroxy-8-S-Glutathionyl-Benzo[A]Pyrene Hydrolase, EC 2.5.1.18
   Benzo[A]Pyrene-7,8-Diol + Reduced glutathione + H+ -> 7,8-Dihydro-7-Hydroxy-8-S-Glutathionyl-Benzo[A]Pyrene + H2O  (cytoplasm)
   Genes: WP_003645485.1

17. (1S)-Hydroxy- (2S)-Glutathionyl-1, 2-Dihydronaphthalene Glutathione-Lyase (Epoxide-Forming), EC 2.5.1.18
   (1S,2R)-Naphthalene 1,2-Oxide + Reduced glutathione -> (1S)-Hydroxy-(2S)-glutathionyl-1,2-dihydronaphthalene + H+  (cytoplasm)
   Genes: WP_003645485.1

18. Trichloroethene:Glutathione S- (1, 2-Dichlorovinyl)Transferase, EC 2.5.1.18
   Trichloroethene + Reduced glutathione -> Hydrochloric Acid + S-(1,2-Dichlorovinyl)glutathione  (cytoplasm)
   Genes: WP_003645485.1

19. 3, 4-Dihydro-3-Hydroxy-4-S-Glutathionyl Bromobenzene Glutathione-Lyase (Epoxide-Forming), EC 2.5.1.18
   Bromobenzene-3,4-Oxide + Reduced glutathione + H+ -> 3,4-Dihydro-3-Hydroxy-4-S-Glutathionyl Bromobenzene  (cytoplasm)
   Genes: WP_003645485.1

20. 2, 3-Dihydro-2-S-Glutathionyl-3-Hydroxy Bromobenzene Glutathione-Lyase (Epoxide-Forming), EC 2.5.1.18
   Bromobenzene-2,3-Oxide + Reduced glutathione + H+ -> 2,3-Dihydro-2-S-Glutathionyl-3-Hydroxy Bromobenzene  (cytoplasm)
   Genes: WP_003645485.1

21. 1-Nitro-5-Hydroxy-6-Glutathionyl-5, 6-Dihydronaphthalene Glutathione-Lyase (Epoxide-Forming), EC 2.5.1.18
   1-Nitronaphthalene-5,6-Oxide + Reduced glutathione + H+ -> 1-Nitro-5-Hydroxy-6-Glutathionyl-5,6-Dihydronaphthalene  (cytoplasm)
   Genes: WP_003645485.1

22. 1-Nitro-5-Glutathionyl-6-Hydroxy-5, 6-Dihydronaphthalene Glutathione-Lyase (Epoxide-Forming), EC 2.5.1.18
   1-Nitronaphthalene-5,6-Oxide + Reduced glutathione + H+ -> 1-Nitro-5-Glutathionyl-6-Hydroxy-5,6-Dihydronaphthalene  (cytoplasm)
   Genes: WP_003645485.1

23. 1-Nitro-7-Hydroxy-8-Glutathionyl-7, 8-Dihydronaphthalene Glutathione-Lyase (Epoxide-Forming), EC 2.5.1.18
   1-Nitronaphthalene-7,8-Oxide + Reduced glutathione + H+ -> 1-Nitro-7-Hydroxy-8-Glutathionyl-7,8-Dihydronaphthalene  (cytoplasm)
   Genes: WP_003645485.1

24. 1-Nitro-7-Glutathionyl-8-Hydroxy-7, 8-Dihydronaphthalene Glutathione-Lyase (Epoxide-Forming), EC 2.5.1.18
   1-Nitronaphthalene-7,8-Oxide + Reduced glutathione + H+ -> 1-Nitro-7-Glutathionyl-8-Hydroxy-7,8-Dihydronaphthalene  (cytoplasm)
   Genes: WP_003645485.1

25. S- (2, 2-Dichloro-1-Hydroxy)Ethyl-Glutathione 2, 2-Dichloroacetaldehyde-Lyase (Glutathione-Forming), EC 2.5.1.18
   2,2-Dichloroacetaldehyde + Reduced glutathione + H+ -> S-(2,2-Dichloro-1-Hydroxy)Ethyl Glutathione  (cytoplasm)
   Genes: WP_003645485.1

26. 1, 1-Dichloroethylene-Epoxide:Glutathione S- (Chloroepoxyethyl)Transferase [2- (S-Glutathionyl)Acetyl-Chloride-Forming], EC 2.5.1.18
   1,1-Dichloroethylene Epoxide + Reduced glutathione -> 2-(S-Glutathionyl)acetyl chloride + Hydrochloric Acid  (cytoplasm)
   Genes: WP_003645485.1

27. 2- (S-Glutathionyl)Acetyl-Chloride:Glutathione 2- (S-Glutathionyl)Acetyltransferase, EC 2.5.1.18
   2-(S-Glutathionyl)acetyl chloride + Reduced glutathione -> 2-(S-Glutathionyl)acetyl glutathione + Hydrochloric Acid  (cytoplasm)
   Genes: WP_003645485.1

28. Chloroacetyl-Chloride:Glutathione S-Chloroacetyltransferase, EC 2.5.1.18
   Chloroacetyl Chloride + Reduced glutathione -> Hydrochloric Acid + S-(2-Chloroacetyl)glutathione  (cytoplasm)
   Genes: WP_003645485.1

29. Glutathione Transferase, EC 2.5.1.18
   2-Bromoacetaldehyde + Reduced glutathione -> Hydrobromic Acid + S-(Formylmethyl)glutathione + 2 H+  (cytoplasm)
   Genes: WP_003645485.1

30. 1, 2-Dibromoethane:Glutathione Ethylenetransferase (Episulfonium-Forming)
   1,2-Dibromoethane + Reduced glutathione -> Glutathione episulfonium ion + 2 Hydrobromic Acid + 2 H+  (cytoplasm)
   Genes: WP_003645485.1

31. Trichloroethanol:NAD+ Oxidoreductase, EC 1.1.1.1
   Chloral Hydrate + H+ + NADH -> Trichloroethanol + H2O + NAD+  (cytoplasm)
   Genes: H073_RS11425 or WP_033099008.1 or WP_003646307.1 or H073_RS00270 or H073_RS02420 or C7M33_RS09815 [WP_003641111.1] or WP_003645142.1 or C7M33_RS01395 [WP_003641457.1] or H073_RS13210

32. 4-Hydroxymethylsalicylaldehyde: NAD+ Oxidoreductase
   2-Hydroxy-4-hydroxymethyl-benzaldehyde + H2O + NAD+ <-> 4-Hydroxymethylsalicylate + 2 H+ + NADH  (cytoplasm)
   Genes: C7M33_RS01970 [WP_003642703.1] or H073_RS14370

33. 1-Hydroxy-2-naphthaldehyde: NAD+ Oxidoreductase
   1-Hydroxy-2-naphthaldehyde + H2O + NAD+ <-> 1-Hydroxy-2-naphthoate + 2 H+ + NADH  (cytoplasm)
   Genes: H073_RS14370 or C7M33_RS01970 [WP_003642703.1]

34. 4-hydroxy-5-phenyltetrahydro-1,3-oxazin-2-one:NAD+ oxidoreductase
   4-Hydroxy-5-phenyltetrahydro-1,3-oxazin-2-one + NAD+ <-> 5-Phenyl-1,3-oxazinane-2,4-dione + H+ + NADH  (cytoplasm)
   Genes: H073_RS02420 or C7M33_RS09815 [WP_003641111.1] or WP_003645142.1 or C7M33_RS01395 [WP_003641457.1] or H073_RS13210 or H073_RS11425 or WP_033099008.1 or WP_003646307.1 or H073_RS00270

35. ATP:5-methyldeoxycytidine-5-phosphate phosphotransferase
   ATP + Deoxy-5-methylcytidylate <-> 5-Methyldeoxycytidine diphosphate + ADP  (cytoplasm)
   Genes: pyrH [WP_003640737.1]

36. 3-Methylsalicylaldehyde: NAD+ Oxidoreductase
   H2O + 2-Hydroxy-3-methylbenzaldehyde + NAD+ <-> 3-Methylsalicylate + 2 H+ + NADH  (cytoplasm)
   Genes: C7M33_RS01970 [WP_003642703.1] or H073_RS14370

37. 1-Naphthaldehyde: NAD+ Oxidoreductase
   1-Naphthaldehyde + H2O + NAD+ <-> alpha-Naphthoic acid + 2 H+ + NADH  (cytoplasm)
   Genes: H073_RS14370 or C7M33_RS01970 [WP_003642703.1]

38. 2-Naphthaldehyde: NAD+ Oxidoreductase
   2-Naphthaldehyde + H2O + NAD+ <-> beta-Naphthoic acid + 2 H+ + NADH  (cytoplasm)
   Genes: C7M33_RS01970 [WP_003642703.1] or H073_RS14370

39. Penicillin amidohydrolase
   H2O + Penicillin G <-> 6-Aminopenicillanic acid + H+ + phenylacetate  (cytoplasm)
   Genes: WP_003644886.1

40. Penicillin amidohydrolase
   H2O + Penicillin <-> 6-Aminopenicillanic acid + R total + H+  (cytoplasm)
   Genes: WP_003644886.1

41. Penicillin hydrolase
   H2O + Penicillin <-> H+ + Penicilloic acid  (cytoplasm)
   Genes: H073_RS04795

42. Penicillin G Hydrolase
   H2O + Penicillin G -> Benzylpenicilloic acid + H+  (cytoplasm)
   Genes: H073_RS04795

43. Paraoxon Hydrolase
   H2O + Paraoxon <-> 4-nitrophenolate + Diethylphosphoric acid + H+  (cytoplasm)
   Genes: H073_RS00725 or WP_003644905.1

44. Parathion Hydrolase
   H2O + Parathion <-> 4-nitrophenolate + Diethylthiophosphoric acid + H+  (cytoplasm)
   Genes: WP_003644905.1 or H073_RS00725

45. 2-phenyl-1,3-propanediol monocarbamate:NAD+ oxidoreductase
   2-Phenyl-1,3-propanediol monocarbamate + NAD+ <-> 3-Carbamoyl-2-phenylpropionaldehyde + H+ + NADH  (cytoplasm)
   Genes: H073_RS13210 or C7M33_RS01395 [WP_003641457.1] or WP_003645142.1 or C7M33_RS09815 [WP_003641111.1] or H073_RS02420 or WP_033099008.1 or WP_003646307.1 or H073_RS00270 or H073_RS11425

46. ATP:streptomycin 6-phosphotransferase
   ATP + Streptomycin <-> ADP + Streptomycin 6-phosphate  (cytoplasm)
   Genes: H073_RS03635 or C7M33_RS10440 [WP_003641239.1] or C7M33_RS11915 [WP_003643169.1] or H073_RS05595

47. trans-3-Chloro-2-propene-1-ol:NAD+ oxidoreductase
   NAD+ + trans-3-Chloro-2-propene-1-ol <-> H+ + NADH + trans-3-Chloroallyl aldehyde  (cytoplasm)
   Genes: H073_RS00270 or WP_003646307.1 or WP_033099008.1 or H073_RS11425 or C7M33_RS01395 [WP_003641457.1] or H073_RS13210 or H073_RS02420 or C7M33_RS09815 [WP_003641111.1] or WP_003645142.1

48. ATP:viomycin O-phosphotransferase
   ATP + Viomycin <-> ADP + H+ + O-Phosphoviomycin  (cytoplasm)
   Genes: WP_003645100.1 or WP_003645924.1 or C7M33_RS11030 [WP_003641344.1] or H073_RS09865

Subsystem: Xenobiotics metabolism